Path2Models BMID000000142833: Citrate cycle (TCA cycle)
Organism: Salmonella enterica subsp. enterica serovar Typhi str. Ty21a
9 reactions and 10 genes.
The model assigns no subsystems; reactions are grouped by the KEGG pathway of their KEGG reaction, so a group may be only a fragment of its pathway. Arrows are two-way because the pipeline did not curate directions.

1. (S)-malate hydro-lyase (fumarate-forming) (MNXR2338_i), EC 4.2.1.2
   H2O + fumarate(2-) ⇌ (S)-malate  (intracellular)
   Genes: MetaCyc_GH9O_1847_MONOMER or MetaCyc_GH9O_2758_MONOMER
   KEGG R01082

2. (S)-malate:NAD+ oxidoreductase (MNXR3464_i), EC 1.1.1.299, 1.1.1.37, 1.1.1.38
   H(+) + NADH(2-) + oxaloacetate ⇌ NAD(+) + (S)-malate  (intracellular)
   KEGG R00342

3. citrate hydro-lyase (cis-aconitate-forming) (MNXR443_i), EC 4.2.1.3, 4.2.1.4
   H2O + cis-aconitate(3-) ⇌ citrate  (intracellular)
   Genes: MetaCyc_GH9O_196_MONOMER or MetaCyc_GH9O_1536_MONOMER
   KEGG R01325

4. acetyl-CoA:oxaloacetate C-acetyltransferase (thioester-hydrolysing) (MNXR1298_i), EC 2.3.3.1, 2.3.3.3, 4.1.3.7
   H2O + acetyl-CoA(4-) + oxaloacetate ⇌ H(+) + CoA + citrate  (intracellular)
   Genes: MetaCyc_GH9O_2799_MONOMER
   KEGG R00351

5. oxalosuccinate carboxy-lyase (2-oxoglutarate-forming) (MNXR5404_i), EC 1.1.1.41, 1.1.1.42, 4.1.1.-
   H(+) + oxalatosuccinate(3-) ⇌ CO(2) + 2-oxoglutarate  (intracellular)
   Genes: MetaCyc_GH9O_2273_MONOMER
   KEGG R00268

6. pyruvate:ferredoxin 2-oxidoreductase (CoA-acetylating) (MNXR56605_i), EC 1.2.7.-, 1.2.7.1
   H(+) + CO(2) + reduced ferredoxin + acetyl-CoA(4-) ⇌ CoA + oxidized ferredoxin + pyruvate  (intracellular)
   KEGG R01196

7. pyruvate:thiamin diphosphate acetaldehydetransferase (decarboxylating) (MNXR59103_i), EC 1.2.4.1, 2.2.1.6, 4.1.1.1
   H(+) + H(+) + pyruvate + Thiamine diphosphate ⇌ CO(2) + 2-Hydroxyethyl-ThPP  (intracellular)
   Genes: MetaCyc_GH9O_188_MONOMER or MetaCyc_GH9O_2586_MONOMER
   KEGG R00014

8. GTP:oxaloacetate carboxy-lyase (adding GTP;phosphoenolpyruvate-forming) (MNXR55831_i), EC 4.1.1.32
   H(+) + oxaloacetate + GTP ⇌ CO(2) + GDP(2-) + phosphoenolpyruvate  (intracellular)
   Genes: MetaCyc_GH9O_4345_MONOMER or MetaCyc_GH9O_5094_MONOMER
   KEGG R00431

9. ATP:oxaloacetate carboxy-lyase (transphosphorylating;phosphoenolpyruvate-forming) (MNXR4383_i), EC 4.1.1.49
   CO(2) + ADP + phosphoenolpyruvate ⇌ ATP + oxaloacetate  (intracellular)
   Genes: MetaCyc_GH9O_4345_MONOMER or MetaCyc_GH9O_5094_MONOMER
   KEGG R00341

Genes: MetaCyc_GH9O_2799_MONOMER, MetaCyc_GH9O_1847_MONOMER, MetaCyc_GH9O_2758_MONOMER, MetaCyc_GH9O_196_MONOMER, MetaCyc_GH9O_1536_MONOMER, MetaCyc_GH9O_2273_MONOMER, MetaCyc_GH9O_188_MONOMER, MetaCyc_GH9O_2586_MONOMER, MetaCyc_GH9O_4345_MONOMER, MetaCyc_GH9O_5094_MONOMER